A KEGG organism pathway
Organism: Kineococcus radiotolerans (Prokaryotes > Bacteria > Actinomycetota > Kineococcus) (part 2 of 2)
Derived from the reference map by orthology, which does not show that the pathway is active here.

[Further reactions]
- (S)-4-Amino-5-oxopentanoate <=> 5-Aminolevulinate. 5-Aminolevulinate <=> (S)-4-Amino-5-oxopentanoate (R02272, EC 5.4.3.8). Catalysed by glutamate-1-semialdehyde 2,1-aminomutase: Krad_0626.
- 5-Aminolevulinate <=> Porphobilinogen. 2 5-Aminolevulinate <=> Porphobilinogen + 2 H2O (R00036, EC 4.2.1.24). Catalysed by porphobilinogen synthase: Krad_0620.
- Porphobilinogen <=> Hydroxymethylbilane. 4 Porphobilinogen + H2O <=> Hydroxymethylbilane + 4 Ammonia (R00084, EC 2.5.1.61). Catalysed by hydroxymethylbilane synthase: Krad_0618.
- Hydroxymethylbilane <=> Uroporphyrinogen III. Hydroxymethylbilane <=> Uroporphyrinogen III + H2O (R03165, EC 4.2.1.75). Catalysed by uroporphyrinogen-III synthase: Krad_1325; uroporphyrinogen III methyltransferase / synthase: Krad_0619.
- Uroporphyrinogen III <=> Precorrin 2. 2 S-Adenosyl-L-methionine + Uroporphyrinogen III <=> 2 S-Adenosyl-L-homocysteine + Precorrin 2 (R03194, EC 2.1.1.107). Catalysed by uroporphyrin-III C-methyltransferase / precorrin-2 dehydrogenase / sirohydrochlorin ferrochelatase: Krad_1326; uroporphyrinogen III methyltransferase / synthase: Krad_0619.
- Precorrin 2 <=> Sirohydrochlorin. Precorrin 2 + NAD+ <=> Sirohydrochlorin + NADH + H+ (R03947, EC 1.3.1.76). Catalysed by uroporphyrin-III C-methyltransferase / precorrin-2 dehydrogenase / sirohydrochlorin ferrochelatase: Krad_1326.
- 3-Phospho-D-glycerate <=> 3-Phosphonooxypyruvate. 3-Phospho-D-glycerate + NAD+ <=> 3-Phosphonooxypyruvate + NADH + H+ (R01513, EC 1.1.1.95). Catalysed by D-3-phosphoglycerate dehydrogenase / 2-oxoglutarate reductase: Krad_1513.
- D-Fructose 6-phosphate <=> D-Fructose 1,6-bisphosphate. Diphosphate + D-Fructose 6-phosphate <=> Orthophosphate + D-Fructose 1,6-bisphosphate (R00764, EC 2.7.1.90). Catalysed by ATP-dependent phosphofructokinase / diphosphate-dependent phosphofructokinase: Krad_3234.
- D-Ribose 5-phosphate <=> 5-Phospho-alpha-D-ribose 1-diphosphate. ATP + D-Ribose 5-phosphate <=> AMP + 5-Phospho-alpha-D-ribose 1-diphosphate (R01049, EC 2.7.6.1). Catalysed by ribose-phosphate pyrophosphokinase: Krad_0165, Krad_1052.
- L-Serine <=> O-Acetyl-L-serine. L-Serine + Acetyl-CoA <=> O-Acetyl-L-serine + CoA (R00586, EC 2.3.1.30). Catalysed by serine O-acetyltransferase: Krad_0561.
- Hydrogen sulfide + O-Acetyl-L-serine <=> Acetate + L-Cysteine. O-Acetyl-L-serine + Hydrogen sulfide <=> L-Cysteine + Acetate (R00897, EC 2.5.1.47). Catalysed by cysteine synthase: Krad_3301.
- L-Serine <=> 5,10-Methylenetetrahydromethanopterin. L-Serine + 5,6,7,8-Tetrahydromethanopterin <=> 5,10-Methylenetetrahydromethanopterin + Glycine + H2O (R09099, EC 2.1.2.1). Catalysed by glycine hydroxymethyltransferase: Krad_3981.
- 2-Phospho-D-glycerate <=> 3-Phospho-D-glycerate (R01518, EC 5.4.2.11). Catalysed by 2,3-bisphosphoglycerate-dependent phosphoglycerate mutase: Krad_0891.
- alpha-D-Glucose 6-phosphate <=> beta-D-Fructose 6-phosphate (R02740, EC 5.3.1.9). Catalysed by glucose-6-phosphate isomerase: Krad_1463.
- Formate <=> CO2. Formate + NAD+ <=> H+ + CO2 + NADH (R00519, EC 1.17.1.9). Catalysed by formate dehydrogenase major subunit: Krad_1601, Krad_1602; formate dehydrogenase iron-sulfur subunit: Krad_1603.
- Formaldehyde <=> Formate. Formaldehyde + NAD+ + H2O <=> Formate + NADH + H+ (R00604, EC 1.2.1.46). Catalysed by glutathione-independent formaldehyde dehydrogenase: Krad_1474, Krad_3959.
- S-(Hydroxymethyl)glutathione <=> S-Formylglutathione. S-(Hydroxymethyl)glutathione + NAD+ <=> S-Formylglutathione + NADH + H+ (R06983, EC 1.1.1.284). Catalysed by S-(hydroxymethyl)glutathione dehydrogenase / alcohol dehydrogenase: Krad_1793, Krad_2224.
- D-Gluconic acid <=> 6-Phospho-D-gluconate. ATP + D-Gluconic acid <=> ADP + 6-Phospho-D-gluconate (R01737, EC 2.7.1.12). Catalysed by gluconokinase: Krad_0597; gluconokinase: Krad_3895.
- 2-Dehydro-3-deoxy-D-gluconate <=> (4S)-4,6-Dihydroxy-2,5-dioxohexanoate. 2-Dehydro-3-deoxy-D-gluconate + NAD+ <=> (4S)-4,6-Dihydroxy-2,5-dioxohexanoate + NADH + H+ (R01542, EC 1.1.1.127). Catalysed by 2-dehydro-3-deoxy-D-gluconate 5-dehydrogenase: Krad_0200.
- L-Aspartate 4-semialdehyde <=> (2S,4S)-4-Hydroxy-2,3,4,5-tetrahydrodipicolinate. L-Aspartate 4-semialdehyde + Pyruvate <=> (2S,4S)-4-Hydroxy-2,3,4,5-tetrahydrodipicolinate + H2O (R10147, EC 4.3.3.7). Catalysed by 4-hydroxy-tetrahydrodipicolinate synthase: Krad_1479, Krad_2014.
- 3-Oxopimeloyl-CoA <=> Glutaryl-CoA. 3-Oxopimeloyl-CoA + CoA <=> Glutaryl-CoA + Acetyl-CoA (R05586, EC 2.3.1.16). Catalysed by acetyl-CoA acyltransferase: Krad_3502.
- Urate <=> 5-Hydroxyisourate. Urate + Oxygen + H2O <=> 5-Hydroxyisourate + Hydrogen peroxide (R02106, EC 1.7.3.3). Catalysed by urate oxidase: Krad_2071.
- 5-Hydroxyisourate <=> 5-Hydroxy-2-oxo-4-ureido-2,5-dihydro-1H-imidazole-5-carboxylate. 5-Hydroxyisourate + H2O <=> 5-Hydroxy-2-oxo-4-ureido-2,5-dihydro-1H-imidazole-5-carboxylate (R06601, EC 3.5.2.17). Catalysed by 5-hydroxyisourate hydrolase: Krad_2070.
- 5-Hydroxy-2-oxo-4-ureido-2,5-dihydro-1H-imidazole-5-carboxylate <=> (S)-Allantoin. 5-Hydroxy-2-oxo-4-ureido-2,5-dihydro-1H-imidazole-5-carboxylate <=> (S)-Allantoin + CO2 (R06604, EC 4.1.1.97). Catalysed by 2-oxo-4-hydroxy-4-carboxy-5-ureidoimidazoline decarboxylase: Krad_2069.
- (S)-Allantoin <=> Allantoate. (S)-Allantoin + H2O <=> Allantoate (R02425, EC 3.5.2.5). Catalysed by allantoinase: Krad_2077.
- Urea <=> HCO3- + Ammonia. Urea + 2 H2O <=> HCO3- + 2 Ammonia (R13420, EC 3.5.1.5). Catalysed by urease subunit alpha: Krad_0835; urease subunit gamma/beta: Krad_0834.
- Ammonia <=> L-Glutamine. ATP + L-Glutamate + Ammonia <=> ADP + Orthophosphate + L-Glutamine (R00253, EC 6.3.1.2). Catalysed by glutamine synthetase: Krad_1637, Krad_3291, Krad_3296, Krad_4424.
- Allantoate <=> (S)-Ureidoglycine. Allantoate + H2O <=> (S)-Ureidoglycine + Ammonia + CO2 (R02423, EC 3.5.3.9). Catalysed by allantoate deiminase: Krad_2079.
- 1,3,7-Trimethyluric acid <=> 3,6,8-Trimethylallantoin. 1,3,7-Trimethyluric acid + Oxygen + 2 H2O <=> 3,6,8-Trimethylallantoin + CO2 + Hydrogen peroxide (R07981, EC 1.7.3.3). Catalysed by urate oxidase: Krad_2071.
- Acrylic acid <=> Acrylamide. Acrylic acid + Ammonia <=> Acrylamide + H2O (R05551, EC 3.5.1.4). Catalysed by amidase: Krad_2081, Krad_4089, Krad_4413.
- O-Succinyl-L-homoserine + Hydrogen sulfide <=> L-Homocysteine + Succinate (R01288, EC 2.5.1.48, 2.5.1.-). Catalysed by cystathionine gamma-synthase: Krad_1092, Krad_1362; O-succinylhomoserine sulfhydrylase: Krad_3476.
- Thiosulfate <=> Sulfite. Thiosulfate + Cyanide ion <=> Sulfite + Thiocyanate (R01931, EC 2.8.1.1). Catalysed by thiosulfate/3-mercaptopyruvate sulfurtransferase: Krad_1860, Krad_3079.
- D-Glucose 1-phosphate <=> UDP-glucose. UTP + D-Glucose 1-phosphate <=> Diphosphate + UDP-glucose (R00289, EC 2.7.7.9). Catalysed by UTP--glucose-1-phosphate uridylyltransferase: Krad_3689.
- UDP-glucose <=> UDP-glucuronate. UDP-glucose + H2O + 2 NAD+ <=> UDP-glucuronate + 2 NADH + 2 H+ (R00286, EC 1.1.1.22). Catalysed by UDPglucose 6-dehydrogenase: Krad_3900.
- O-Phospho-L-serine <=> L-Serine. O-Phospho-L-serine + H2O <=> L-Serine + Orthophosphate (R00582, EC 3.1.3.3). Catalysed by phosphoserine phosphatase: Krad_2903.
- Ethanol <=> Acetaldehyde. Ethanol + NADP+ <=> Acetaldehyde + NADPH + H+ (R00746, EC 1.1.1.2). Catalysed by alcohol dehydrogenase (NADP+): Krad_3571; alcohol dehydrogenase (NADP+): Krad_0345, Krad_2621, Krad_2715.
- Ethanol <=> Acetaldehyde. Ethanol + NAD+ <=> Acetaldehyde + NADH + H+ (R00754, EC 1.1.1.1). Catalysed by S-(hydroxymethyl)glutathione dehydrogenase / alcohol dehydrogenase: Krad_1793, Krad_2224; alcohol dehydrogenase, propanol-preferring: Krad_2470, Krad_4297.
- D-Fructose 1-phosphate <=> Glycerone phosphate. D-Fructose 1-phosphate <=> Glycerone phosphate + D-Glyceraldehyde (R02568, EC 4.1.2.13). Catalysed by fructose-bisphosphate aldolase, class II: Krad_2157, Krad_4124.
- alpha-D-Glucose <=> beta-D-Glucose (R01602, EC 5.1.3.3). Catalysed by aldose 1-epimerase: Krad_0282, Krad_0621, Krad_3640.
- D-Glucono-1,5-lactone <=> D-Gluconic acid. D-Glucono-1,5-lactone + H2O <=> D-Gluconic acid (R01519, EC 3.1.1.17). Catalysed by gluconolactonase: Krad_1491.
- beta-D-Glucose <=> beta-D-Glucose 6-phosphate. ATP + beta-D-Glucose <=> ADP + beta-D-Glucose 6-phosphate (R01600, EC 2.7.1.2). Catalysed by glucokinase: Krad_0112, Krad_1071, Krad_2160, Krad_3238, Krad_3239, Krad_3734.
- beta-D-Glucose <=> beta-D-Glucose 6-phosphate. Polyphosphate + beta-D-Glucose <=> Polyphosphate + beta-D-Glucose 6-phosphate (R02187, EC 2.7.1.63). Catalysed by polyphosphate glucokinase: Krad_3319.
- alpha-D-Glucose <=> alpha-D-Glucose 6-phosphate. ATP + alpha-D-Glucose <=> ADP + alpha-D-Glucose 6-phosphate (R01786, EC 2.7.1.2). Catalysed by glucokinase: Krad_0112, Krad_1071, Krad_2160, Krad_3238, Krad_3239, Krad_3734.
- alpha-D-Glucose <=> alpha-D-Glucose 6-phosphate. Polyphosphate + alpha-D-Glucose <=> Polyphosphate + alpha-D-Glucose 6-phosphate (R02189, EC 2.7.1.63). Catalysed by polyphosphate glucokinase: Krad_3319.
- D-Glucose 1-phosphate <=> alpha-D-Glucose 6-phosphate (R00959, EC 5.4.2.2). Catalysed by phosphoglucomutase: Krad_0143.
- myo-Inositol <=> 2,4,6/3,5-Pentahydroxycyclohexanone. myo-Inositol + NAD+ <=> 2,4,6/3,5-Pentahydroxycyclohexanone + NADH + H+ (R01183, EC 1.1.1.18). Catalysed by myo-inositol 2-dehydrogenase / D-chiro-inositol 1-dehydrogenase: Krad_0031, Krad_0276, Krad_4051, Krad_4156.
- 2,4,6/3,5-Pentahydroxycyclohexanone <=> 3D-3,5/4-Trihydroxycyclohexane-1,2-dione. 2,4,6/3,5-Pentahydroxycyclohexanone <=> 3D-3,5/4-Trihydroxycyclohexane-1,2-dione + H2O (R02782, EC 4.2.1.44). Catalysed by inosose dehydratase: Krad_4055.
- 3D-3,5/4-Trihydroxycyclohexane-1,2-dione <=> 5-Deoxy-D-glucuronate. 3D-3,5/4-Trihydroxycyclohexane-1,2-dione + H2O <=> 5-Deoxy-D-glucuronate (R08603, EC 3.7.1.22). Catalysed by 3D-(3,5/4)-trihydroxycyclohexane-1,2-dione acylhydrolase (decyclizing): Krad_4056.
- 5-Deoxy-D-glucuronate <=> 2-Deoxy-5-keto-D-gluconic acid (R08503, EC 5.3.1.30). Catalysed by 5-deoxy-glucuronate isomerase: Krad_4057.
- 2-Deoxy-5-keto-D-gluconic acid <=> 2-Deoxy-5-keto-D-gluconic acid 6-phosphate. 2-Deoxy-5-keto-D-gluconic acid + ATP <=> 2-Deoxy-5-keto-D-gluconic acid 6-phosphate + ADP (R05661, EC 2.7.1.92). Catalysed by 5-dehydro-2-deoxygluconokinase: Krad_4059.
- D-Glucuronate <=> D-Fructuronate (R01482, EC 5.3.1.12). Catalysed by glucuronate isomerase: Krad_0587.
- Pyridoxine <=> Pyridoxal. Pyridoxine + NADP+ <=> Pyridoxal + NADPH + H+ (R01708, EC 1.1.1.65). Catalysed by pyridoxine 4-dehydrogenase: Krad_4269.
- Pyridoxamine <=> Pyridoxal. Pyridoxamine + H2O + Oxygen <=> Pyridoxal + Ammonia + Hydrogen peroxide (R01710, EC 1.4.3.5). Catalysed by pyridoxamine 5'-phosphate oxidase: Krad_1798, Krad_3597.
- Pyridoxine <=> Pyridoxal. Pyridoxine + Oxygen <=> Pyridoxal + Hydrogen peroxide (R01711, EC 1.4.3.5). Catalysed by pyridoxamine 5'-phosphate oxidase: Krad_1798, Krad_3597.
- L-Homoserine <=> O-Phospho-L-homoserine. ATP + L-Homoserine <=> ADP + O-Phospho-L-homoserine (R01771, EC 2.7.1.39). Catalysed by homoserine kinase: Krad_1254.
- O-Phospho-L-homoserine <=> L-Threonine. O-Phospho-L-homoserine + H2O <=> L-Threonine + Orthophosphate (R01466, EC 4.2.3.1). Catalysed by threonine synthase: Krad_1253.
- L-Threonine <=> Glycine. L-Threonine <=> Glycine + Acetaldehyde (R00751, EC 4.1.2.48). Catalysed by threonine aldolase: Krad_1277.
- L-Homoserine <=> L-Aspartate 4-semialdehyde. L-Homoserine + NAD+ <=> L-Aspartate 4-semialdehyde + NADH + H+ (R01773, EC 1.1.1.3). Catalysed by homoserine dehydrogenase: Krad_1252.
- L-Homoserine <=> L-Aspartate 4-semialdehyde. L-Homoserine + NADP+ <=> L-Aspartate 4-semialdehyde + NADPH + H+ (R01775, EC 1.1.1.3). Catalysed by homoserine dehydrogenase: Krad_1252.
- L-Homoserine <=> O-Succinyl-L-homoserine. Succinyl-CoA + L-Homoserine <=> CoA + O-Succinyl-L-homoserine (R01777, EC 2.3.1.46). Catalysed by homoserine O-acetyltransferase/O-succinyltransferase: Krad_0514.
- L-Rhamnose <=> L-Rhamnulose (R02437, EC 5.3.1.14). Catalysed by L-rhamnose isomerase / sugar isomerase: Krad_1387.
- L-Rhamnulose <=> L-Rhamnulose 1-phosphate. ATP + L-Rhamnulose <=> ADP + L-Rhamnulose 1-phosphate (R03014, EC 2.7.1.5). Catalysed by rhamnulokinase: Krad_1385.
- D-Mannonate <=> D-Fructuronate. D-Mannonate + NAD+ <=> D-Fructuronate + NADH + H+ (R02454, EC 1.1.1.57). Catalysed by fructuronate reductase: Krad_0583, Krad_2129.
- epsilon-Caprolactone <=> 6-Hydroxyhexanoic acid. epsilon-Caprolactone + H2O <=> 6-Hydroxyhexanoic acid (R03751, EC 3.1.1.17). Catalysed by gluconolactonase: Krad_1491.
- 6-Hydroxyhexanoic acid <=> Adipate semialdehyde. 6-Hydroxyhexanoic acid + NADP+ <=> Adipate semialdehyde + NADPH + H+ (R05231, EC 1.1.1.2). Catalysed by alcohol dehydrogenase (NADP+): Krad_3571.
- N-Succinyl-LL-2,6-diaminoheptanedioate <=> LL-2,6-Diaminoheptanedioate. N-Succinyl-LL-2,6-diaminoheptanedioate + H2O <=> Succinate + LL-2,6-Diaminoheptanedioate (R02734, EC 3.5.1.18). Catalysed by succinyl-diaminopimelate desuccinylase: Krad_1143.
- LL-2,6-Diaminoheptanedioate <=> meso-2,6-Diaminoheptanedioate (R02735, EC 5.1.1.7). Catalysed by diaminopimelate epimerase: Krad_1501.
- meso-2,6-Diaminoheptanedioate <=> L-Lysine. meso-2,6-Diaminoheptanedioate <=> L-Lysine + CO2 (R00451, EC 4.1.1.20). Catalysed by diaminopimelate decarboxylase: Krad_1251.
- D-Allose 6-phosphate <=> D-Allulose 6-phosphate (R09030, EC 5.3.1.6). Catalysed by ribose 5-phosphate isomerase B: Krad_1918, Krad_3522, Krad_4226.
- 7-Methyl-3-oxo-6-octenoyl-CoA <=> 5-Methylhex-4-enoyl-CoA + Acetyl-CoA. 7-Methyl-3-oxo-6-octenoyl-CoA + CoA <=> 5-Methylhex-4-enoyl-CoA + Acetyl-CoA (R08091, EC 2.3.1.16). Catalysed by acetyl-CoA acyltransferase: Krad_3502.
- 5-Methyl-3-oxo-4-hexenoyl-CoA <=> 3-Methylcrotonyl-CoA. 5-Methyl-3-oxo-4-hexenoyl-CoA + CoA <=> 3-Methylcrotonyl-CoA + Acetyl-CoA (R08095, EC 2.3.1.16). Catalysed by acetyl-CoA acyltransferase: Krad_3502.
- O-Phospho-L-serine <=> 3-Phosphonooxypyruvate. O-Phospho-L-serine + 2-Oxoglutarate <=> 3-Phosphonooxypyruvate + L-Glutamate (R04173, EC 2.6.1.52). Catalysed by phosphoserine aminotransferase: Krad_3591.
- 2,3,4,5-Tetrahydrodipicolinate <=> (2S,4S)-4-Hydroxy-2,3,4,5-tetrahydrodipicolinate. 2,3,4,5-Tetrahydrodipicolinate + NAD+ + H2O <=> (2S,4S)-4-Hydroxy-2,3,4,5-tetrahydrodipicolinate + NADH + H+ (R04198, EC 1.17.1.8). Catalysed by 4-hydroxy-tetrahydrodipicolinate reductase: Krad_1468.
- 2,3,4,5-Tetrahydrodipicolinate <=> (2S,4S)-4-Hydroxy-2,3,4,5-tetrahydrodipicolinate. 2,3,4,5-Tetrahydrodipicolinate + NADP+ + H2O <=> (2S,4S)-4-Hydroxy-2,3,4,5-tetrahydrodipicolinate + NADPH + H+ (R04199, EC 1.17.1.8). Catalysed by 4-hydroxy-tetrahydrodipicolinate reductase: Krad_1468.
- Protoanemonin <=> cis-Acetylacrylate. Protoanemonin + H2O <=> cis-Acetylacrylate (R05510, EC 3.1.1.45). Catalysed by carboxymethylenebutenolidase: Krad_3055.
- 2,3,4,5-Tetrahydrodipicolinate <=> N-Succinyl-2-L-amino-6-oxoheptanedioate. Succinyl-CoA + 2,3,4,5-Tetrahydrodipicolinate + H2O <=> CoA + N-Succinyl-2-L-amino-6-oxoheptanedioate (R04365, EC 2.3.1.117). Catalysed by 2,3,4,5-tetrahydropyridine-2,6-dicarboxylate N-succinyltransferase: Krad_1142.
- N-Succinyl-LL-2,6-diaminoheptanedioate <=> N-Succinyl-2-L-amino-6-oxoheptanedioate. N-Succinyl-LL-2,6-diaminoheptanedioate + 2-Oxoglutarate <=> N-Succinyl-2-L-amino-6-oxoheptanedioate + L-Glutamate (R04475, EC 2.6.1.17). Catalysed by acetylornithine/N-succinyldiaminopimelate aminotransferase: Krad_3158; N-succinyldiaminopimelate aminotransferase: Krad_1414.
- cis-4-Carboxymethylenebut-2-en-4-olide <=> 2-Maleylacetate. cis-4-Carboxymethylenebut-2-en-4-olide + H2O <=> 2-Maleylacetate (R03893, EC 3.1.1.45). Catalysed by carboxymethylenebutenolidase: Krad_3055.
- Chloroacetaldehyde <=> Chloroacetic acid. Chloroacetaldehyde + NAD+ + H2O <=> Chloroacetic acid + NADH + H+ (R05286, EC 1.2.1.3). Catalysed by aldehyde dehydrogenase (NAD+): Krad_3928.
- trans-3-Chloro-2-propene-1-ol <=> trans-3-Chloroallyl aldehyde. trans-3-Chloro-2-propene-1-ol + NAD+ <=> trans-3-Chloroallyl aldehyde + NADH + H+ (R05233, EC 1.1.1.1). Catalysed by S-(hydroxymethyl)glutathione dehydrogenase / alcohol dehydrogenase: Krad_1793, Krad_2224; alcohol dehydrogenase, propanol-preferring: Krad_2470, Krad_4297.
- trans-3-Chloroallyl aldehyde <=> trans-3-Chloroacrylic acid. trans-3-Chloroallyl aldehyde + H2O <=> trans-3-Chloroacrylic acid + 2 H+ (R05237, EC 1.2.1.3). Catalysed by aldehyde dehydrogenase (NAD+): Krad_3928.
- cis-3-Chloro-2-propene-1-ol <=> cis-3-Chloroallyl aldehyde. cis-3-Chloro-2-propene-1-ol + NAD+ <=> cis-3-Chloroallyl aldehyde + NADH + H+ (R05234, EC 1.1.1.1). Catalysed by S-(hydroxymethyl)glutathione dehydrogenase / alcohol dehydrogenase: Krad_1793, Krad_2224; alcohol dehydrogenase, propanol-preferring: Krad_2470, Krad_4297.
- cis-3-Chloroallyl aldehyde <=> cis-3-Chloroacrylic acid. cis-3-Chloroallyl aldehyde + H2O <=> cis-3-Chloroacrylic acid + 2 H+ (R05238, EC 1.2.1.3). Catalysed by aldehyde dehydrogenase (NAD+): Krad_3928.
- Benzoylacetyl-CoA <=> Benzoyl-CoA. Benzoylacetyl-CoA + CoA <=> Benzoyl-CoA + Acetyl-CoA (R05506, EC 2.3.1.16). Catalysed by acetyl-CoA acyltransferase: Krad_3502.
- Phenylpropanoate <=> cis-3-(Carboxy-ethyl)-3,5-cyclo-hexadiene-1,2-diol. Phenylpropanoate + Oxygen + NADH + H+ <=> cis-3-(Carboxy-ethyl)-3,5-cyclo-hexadiene-1,2-diol + NAD+ (R06782, EC 1.14.12.19). Catalysed by 3-phenylpropionate/trans-cinnamate dioxygenase ferredoxin component: Krad_4109.
- cis-2-Chloro-4-carboxymethylenebut-2-en-1,4-olide <=> 2-Chloromaleylacetate. cis-2-Chloro-4-carboxymethylenebut-2-en-1,4-olide + H2O <=> 2-Chloromaleylacetate (R05511, EC 3.1.1.45). Catalysed by carboxymethylenebutenolidase: Krad_3055.
- trans-4-Carboxymethylenebut-2-en-4-olide <=> 2-Maleylacetate. trans-4-Carboxymethylenebut-2-en-4-olide + H2O <=> 2-Maleylacetate (R06838, EC 3.1.1.45). Catalysed by carboxymethylenebutenolidase: Krad_3055.
- Urea-1-carboxylate <=> CO2. Urea-1-carboxylate + H2O <=> 2 CO2 + 2 Ammonia (R00005, EC 3.5.1.54). Catalysed by allophanate hydrolase: Krad_0905.
- D-Mannonate <=> 2-Dehydro-3-deoxy-D-gluconate. D-Mannonate <=> 2-Dehydro-3-deoxy-D-gluconate + H2O (R05606, EC 4.2.1.8). Catalysed by mannonate dehydratase: Krad_2128, Krad_4403.
- N-Cyclohexylformamide <=> Cyclohexyl isocyanide. N-Cyclohexylformamide <=> Cyclohexyl isocyanide + H2O (R05771, EC 4.2.1.103). Catalysed by cyclohexyl-isocyanide hydratase: Krad_2391.
- 2,5-Dichloro-carboxymethylenebut-2-en-4-olide <=> 2,5-Dichloro-4-oxohex-2-enedioate. 2,5-Dichloro-carboxymethylenebut-2-en-4-olide + H2O <=> 2,5-Dichloro-4-oxohex-2-enedioate (R06835, EC 3.1.1.45). Catalysed by carboxymethylenebutenolidase: Krad_3055.
- 1-Hydroxymethylnaphthalene <=> 1-Naphthaldehyde. 1-Hydroxymethylnaphthalene + NAD+ <=> 1-Naphthaldehyde + NADH + H+ (R06917, EC 1.1.1.1). Catalysed by S-(hydroxymethyl)glutathione dehydrogenase / alcohol dehydrogenase: Krad_1793, Krad_2224; alcohol dehydrogenase, propanol-preferring: Krad_2470, Krad_4297.
- (2-Naphthyl)methanol <=> 2-Naphthaldehyde. (2-Naphthyl)methanol + NAD+ <=> 2-Naphthaldehyde + NADH + H+ (R06927, EC 1.1.1.1). Catalysed by S-(hydroxymethyl)glutathione dehydrogenase / alcohol dehydrogenase: Krad_1793, Krad_2224; alcohol dehydrogenase, propanol-preferring: Krad_2470, Krad_4297.
- 2-Phenylacetamide <=> Phenylacetic acid. 2-Phenylacetamide + H2O <=> Phenylacetic acid + Ammonia (R02540, EC 3.5.1.4). Catalysed by amidase: Krad_2081, Krad_4089, Krad_4413.
- Benzamide <=> Benzoate. Benzamide + H2O <=> Benzoate + Ammonia (R05590, EC 3.5.1.4). Catalysed by amidase: Krad_2081, Krad_4089, Krad_4413.
- Trinitrotoluene <=> 4-Hydroxylamino-2,6-dinitrotoluene. Trinitrotoluene + 2 NADPH + 2 H+ <=> 4-Hydroxylamino-2,6-dinitrotoluene + 2 NADP+ + H2O (R08014, EC 1.-.-.-). Catalysed by N-ethylmaleimide reductase: Krad_0152.
- Trinitrotoluene <=> 4-Hydroxylamino-2,6-dinitrotoluene. Trinitrotoluene + 2 NADH + 2 H+ <=> 4-Hydroxylamino-2,6-dinitrotoluene + 2 NAD+ + H2O (R08017, EC 1.-.-.-). Catalysed by N-ethylmaleimide reductase: Krad_0152.
- Trinitrotoluene <=> 2-Hydroxylamino-4,6-dinitrotoluene. Trinitrotoluene + 2 NADH + 2 H+ <=> 2-Hydroxylamino-4,6-dinitrotoluene + 2 NAD+ + H2O (R08042, EC 1.-.-.-). Catalysed by N-ethylmaleimide reductase: Krad_0152.
- 5-Fluoromuconolactone <=> 2-Maleylacetate. 5-Fluoromuconolactone + H2O <=> 2-Maleylacetate + Hydrofluoric acid (R08120, EC 3.1.1.45). Catalysed by carboxymethylenebutenolidase: Krad_3055.
- 4-Fluoromuconolactone <=> 2-Maleylacetate. 4-Fluoromuconolactone + H2O <=> 2-Maleylacetate + Hydrofluoric acid (R08121, EC 3.1.1.45). Catalysed by carboxymethylenebutenolidase: Krad_3055.
- L-Fucose <=> L-Fucono-1,5-lactone. L-Fucose + NAD+ <=> L-Fucono-1,5-lactone + NADH + H+ (R08926, EC 1.1.1.122). Catalysed by D-threo-aldose 1-dehydrogenase: Krad_4195.
- L-Fuconate <=> 2-Dehydro-3-deoxy-L-fuconate. L-Fuconate <=> 2-Dehydro-3-deoxy-L-fuconate + H2O (R03688, EC 4.2.1.68). Catalysed by L-fuconate dehydratase: Krad_4193.
- 2,3,5-Trichlorodienelactone <=> 2,3,5-Trichloromaleylacetate. 2,3,5-Trichlorodienelactone + H2O <=> 2,3,5-Trichloromaleylacetate (R09136, EC 3.1.1.45). Catalysed by carboxymethylenebutenolidase: Krad_3055.
- 3-Chloro-2-methyldienelactone <=> 3-Chloro-2-methylmaleylacetate. 3-Chloro-2-methyldienelactone + H2O <=> 3-Chloro-2-methylmaleylacetate (R09220, EC 3.1.1.45). Catalysed by carboxymethylenebutenolidase: Krad_3055.
- 2-Chloro-5-methyl-cis-dienelactone <=> 2-Chloro-5-methylmaleylacetate. 2-Chloro-5-methyl-cis-dienelactone + H2O <=> 2-Chloro-5-methylmaleylacetate (R09222, EC 3.1.1.45). Catalysed by carboxymethylenebutenolidase: Krad_3055.
- 1D-chiro-Inositol <=> 1-Keto-D-chiro-inositol. 1D-chiro-Inositol + NAD+ <=> 1-Keto-D-chiro-inositol + NADH + H+ (R09951, EC 1.1.1.369). Catalysed by myo-inositol 2-dehydrogenase / D-chiro-inositol 1-dehydrogenase: Krad_0031, Krad_0276, Krad_4051, Krad_4156.
- Methanesulfonic acid <=> Sulfite. Methanesulfonic acid + Reduced FMN + Oxygen <=> FMN + Sulfite + H2O + Formaldehyde (R10206, EC 1.14.14.34, 1.14.14.5). Catalysed by FMN reductase: Krad_1937.
- 3,24-Dioxocholest-4-en-26-oyl-CoA <=> 3-Oxochol-4-en-24-oyl-CoA. 3,24-Dioxocholest-4-en-26-oyl-CoA + CoA <=> 3-Oxochol-4-en-24-oyl-CoA + Propanoyl-CoA (R13467, EC 2.3.1.16). Catalysed by acetyl-CoA acyltransferase: Krad_3502.
- 3,22-Dioxochol-4-en-24-oyl-CoA <=> 3-Oxopregnene-20-carboxyl-CoA. 3,22-Dioxochol-4-en-24-oyl-CoA + CoA <=> 3-Oxopregnene-20-carboxyl-CoA + Acetyl-CoA (R13471, EC 2.3.1.16). Catalysed by acetyl-CoA acyltransferase: Krad_3502.
- 3-[(3aS,4S,5R,7aS)-5-Hydroxy-7a-methyl-1-oxooctahydro-1H-inden-4-yl]-3-oxopropanoyl-CoA <=> (3aS,4S,5R,7aS)-5-Hydroxy-7a-methyl-1-oxooctahydro-1H-indene-4-carboxyl-CoA + Acetyl-CoA. 3-[(3aS,4S,5R,7aS)-5-Hydroxy-7a-methyl-1-oxooctahydro-1H-inden-4-yl]-3-oxopropanoyl-CoA + CoA <=> (3aS,4S,5R,7aS)-5-Hydroxy-7a-methyl-1-oxooctahydro-1H-indene-4-carboxyl-CoA + Acetyl-CoA (R13479, EC 2.3.1.16). Catalysed by acetyl-CoA acyltransferase: Krad_3502.
- 9-Carboxy-6-methyl-3,7-dioxononanoyl-CoA <=> 7-Carboxy-4-methyl-5-oxoheptanoyl-CoA. 9-Carboxy-6-methyl-3,7-dioxononanoyl-CoA + CoA <=> 7-Carboxy-4-methyl-5-oxoheptanoyl-CoA + Acetyl-CoA (R13483, EC 2.3.1.16). Catalysed by acetyl-CoA acyltransferase: Krad_3502.
- Guanidine <=> Carboxyguanidine. ATP + Guanidine + HCO3- <=> ADP + Orthophosphate + Carboxyguanidine (R13626, EC 6.3.4.26). Catalysed by urea/guanidine carboxylase: Krad_0904.
- Carboxyguanidine <=> Urea-1-carboxylate. Carboxyguanidine + H2O <=> Urea-1-carboxylate + Ammonia (R13628, EC 3.5.1.140). Catalysed by carboxyguanidine deiminase: Krad_0902; carboxyguanidine deiminase: Krad_0903.

[Other genes on the map]
- Krad_0197: 4-deoxy-L-threo-5-hexosulose-uronate ketol-isomerase [K01815; EC 5.3.1.17]
- Krad_3570: RbsD or FucU transport [K02431; EC 5.1.3.29]
- Krad_3993: Alkanesulfonate monooxygenase [K17228; EC 1.14.14.35]

The pathway described above: Microbial metabolism in diverse environments - Kineococcus radiotolerans
KEGG pathway kra01120

[Modules complete in this genome]
- Pentose phosphate pathway (Pentose phosphate cycle) (M00004)
- Pentose phosphate pathway, oxidative phase, glucose-6P => ribulose-5P (M00006)
- Pentose phosphate pathway, non-oxidative phase, fructose-6P => ribose-5P (M00007)
- Phosphate acetyltransferase-acetate kinase pathway, acetyl-CoA => acetate (M00579)
- Methylcitrate cycle (M00982)
